SRR9205543.asm1 (Gibbons-Lab/2021_microbiome_course_data): Exchange and demand reactions
Organism: an organism or community that the file does not name
229 reactions.

Boundary reactions, cytosol, leaves the system: P-Cresol; S-Adenosyl-4-methylthio-2-oxobutanoate; Lipoate (protein bound); Siroheme.
Boundary reactions, extracellular space, both ways: 1,4-alpha-D-glucan; 2',3'-Cyclic AMP; 2',3'-Cyclic CMP; 2',3'-Cyclic GMP; 2',3'-Cyclic UMP; 2,5-diketo-D-gluconate; 2-Aminoethylphosphonate; N 2 methyl 3 5 dinitrophenyl 4 methyl 3 5 dinitroaniline; 2 methylpropanoic acid; N N bis 3 5 dinitrotolyl amine; 3 AMP; 3 CMP; Guanosine 3 phosphate; 3 Hydroxy 4 acetylthiobutanoic acid; 3 methylbutanoic acid; 3 UMP; 4-Aminobutanoate; 4-Amino-5-hydroxymethyl-2-methylpyrimidine; 4-Hydroxy-benzyl alcohol; Trans 4 Hydroxy L proline; 5'-deoxyribose; 5-Methylthio-D-ribose; L-alanine-L-glutamate; 3 Hydroxy 4 acetylthiobutanoic acid; 3 Hydroxy 6acetylthiohexanoic acid; 3 Hydroxydodecanoic 5 en acid; 3 Hydroxydodecanoic 6 en acid; 3 Hydroxydodecanoic acid; 3 Hydroxyhexadecanoic acid; 3 hydroxyheptanoic acid; 3 hydroxynonanoic acid; 3 hydroxyoctanoic acid; 3 Hydroxyphenylbutanoic acid; 3 Hydroxy 8 phenyloctanoic acid; 3 Hydroxypentanoic acid; 3 hydroxy 5Z 8Z tetradecedienic acid; 4-aminobenzoate-glutamate; L Arabinitol; L Arabinitol; Acetaldehyde; N-Acetyl-D-glucosamine; N-Acetyl-L-glutamate; R Acetoin; Adenine; D-Alanine; L-Alanine; Alginate 5 units of D mannuronate completelly acetylated; D Arabinose; L-Arabinose; Alpha-L-Arabinan (3 subunits); L-Arginine; L-Asparagine; L-Aspartate; R R 2 3 Butanediol; Biotin; Benzoate; Calcium; L-Carnosine; Cellobiose; Choline; Choline sulfate; Citrate; Chloride; Carboxymycobactin T (R=8 carbon, final carbon is carboxyl group); CO2; Carbon monoxide; Co2+; 4-Cresol; Copper; L-Cysteine; DAMP; Decanoate (n-C10:0); DCMP; DGMP; DIMP C10H12N4O7P; Deoxyribose; DTMP; DUMP; 1-deoxy-D-xylulose; Enterochelin; Formaldehyde; Fe2+; Iron (Fe3+); Fe(III)dicitrate; Ferrypyoverdine P putida KT2440 specific; Fe-enterobactin; Folate; D-Fructose; L-Fucose; Fumarate; Sn-Glycero-3-phosphocholine; Glycerophosphoglycerol; Glycerophosphoserine; Beta D-Galactose; D-Galactose; Galactomannan(n=4 repeat units mannose, alpha-1,4 man); Galactomannan(n=6 repeat units mannose, alpha-1,4 man); D-Galacturonate; Glycolaldehyde; D-Glucose; Glucomannan (n=4 repeat units, glc beta-1,4 man); Glucomannan (n=6 repeat units, glc beta-1,4 man); D-Glucuronate; L-Glutamine; L-Glutamate; Beta-1,3/1,4-glucan (Barley, n=4, Glc beta1->3,4 Glc); Beta-1,3/1,4-glucan (Barley, n=6, Glc beta1->3,4 Glc); Glycine; Glycine betaine; Glycerol 3-phosphate; Glycerol; Glycolate; Oxidized glutathione; Reduced glutathione; Guanine; Hydrogen; Hydrogen peroxide; H2O; Hydrogen sulfide; H+; Hydroxylamine; Bicarbonate; L-Histidine; Hexanoate (n-C6:0); Isobutanol; L-Isoleucine; IMP; Indole; Myo-Inositol; Iron bound extracellular staphyloferrin A; Iron bound extracellular staphyloferrin B; Potassium; D-Lactate; L-Lactate; Lactose; L-Leucine; Lipoate; Laminaribiose; L-Lysine; M-Xylene; D-Malate; L-Malate; D-Mannose; 2(alpha-D-Mannosyl)-D-glycerate; Mannotetraose; Melibiose; Methanol; D-Methionine; L-Methionine; 1-O-methyl-Beta-D-glucuronate.
Boundary reactions, extracellular space, both ways: L methionine R oxide; L Methionine S oxide; Magnesium; Manganese; Molybdate; Methanesulfonate; Nitrogen; Ammonium; Nitrite; Nitrate; Nitric oxide; O2; Octanoate (n-C8:0); Ornithine; Oxalate; P-methyltoluene; Phenylacetaldehyde; Phenylethyl alcohol; Phenethylamine; L-Phenylalanine; Protoheme; Phosphate; Pimelate; Propanoyl phosphate; Diphosphate; L-Proline; L-Prolinylglycine; Pentanoate; Putrescine; Pyoverdine P putida specific; Quinate; Raffinose; D-Ribose; Riboflavin C17H20N4O6; L-Rhamnose; Sulfur; Salicylate; Salmochelin-S4; Salmochelin-S4-Fe-III; D-Sorbitol; Selenate; D-Serine; L-Serine; Siroheme; Selenite; Sulfite; Sulfate; Spermidine; Staphyloferrin A; Staphyloferrin B; Succinate; D-tartrate; Tetrathionate; Thiamin; L-Threonine; Thymine; 2 4 6 Trinitrotoluene; Toluene; Trehalose; L-Tryptophan; L-Tyrosine; Undecaprenyl diphosphate; Undecaprenyl phosphate; UDP-D-glucuronate; Uracil; Urate; Urea; L-Valine; Xanthine; Xanthosine 5'-phosphate; Xylotriose; D-Xylose; Xylan (4 backbone units, 1 glcur side chain); Xylobiose; Zinc.